LF_bin_17_pep (JianfengLiu1/Biohydrogen_GEMs_iMeta): Pyruvate metabolism
Organism: an organism or community that the file does not name
7 reactions and 3 genes.
The model file names no subsystems; reactions are grouped by the subsystem or pathway that their identifiers have in BiGG, VMH, KEGG or MetaCyc, so a group may be only a fragment of its pathway.

1. AADb
   Acetate + ATP <-> Acetyl-adenylate + Diphosphate  (cytosol)
   Genes: LF_bin_17_GM000811

2. AADa
   Acetyl-adenylate + Coenzyme A <-> Acetyl-CoA + AMP  (cytosol)
   Genes: LF_bin_17_GM000811

3. Acetyl-CoA synthetase (ACS), EC 6.2.1.1
   Acetate + ATP + Coenzyme A -> Acetyl-CoA + AMP + Diphosphate  (cytosol)
   Genes: LF_bin_17_GM000811

4. ITPOXAL
   CO2 + IDP + Phosphoenolpyruvate -> ITP + Oxaloacetate  (cytosol)

5. Sodium transport out via ABC system (NAabcO), EC 3.6.3.15, 3.6.3.7
   ATP [cytosol] + H2O [cytosol] + Sodium [cytosol] -> ADP [cytosol] + H+ [cytosol] + Sodium [extracellular space] + Phosphate [cytosol]
   Genes: LF_bin_17_GM000229

6. MLG
   Reduced glutathione + H+ + Methylglyoxal -> S-lactoyl-glutathione  (cytosol)

7. SLGH
   H2O + S-lactoyl-glutathione -> Reduced glutathione + 2 H+ + D-Lactate  (cytosol)
   Genes: LF_bin_17_GM000454